# Lipoic acid metabolism - Wolbachia endosymbiont of Drosophila melanogaster
KEGG pathway wol00785
Organism: Wolbachia endosymbiont of Drosophila melanogaster (Prokaryotes > Bacteria > Alphaproteobacteria > Wolbachia)
Projected from a reference pathway through KEGG orthologs, so not all of it need apply to this organism.
Class: Metabolism > Metabolism of cofactors and vitamins

Pyruvate oxidation, pyruvate => acetyl-CoA (module M00307, complete in this genome)
Step 1: Pyruvate + Thiamin diphosphate => 2-(alpha-Hydroxyethyl)thiamine diphosphate. Pyruvate + Thiamin diphosphate <=> 2-(alpha-Hydroxyethyl)thiamine diphosphate + CO2 (R00014, EC 1.2.4.1). Catalysed by pyruvate dehydrogenase E1 component subunit alpha: pdhA (WD_0416); pyruvate dehydrogenase E1 component subunit beta: WD_0473.
Step 2: 2-(alpha-Hydroxyethyl)thiamine diphosphate + Enzyme N6-(lipoyl)lysine <=> [Dihydrolipoyllysine-residue acetyltransferase] S-acetyldihydrolipoyllysine + Thiamin diphosphate (R03270, EC 1.2.4.1). Catalysed by pyruvate dehydrogenase E1 component subunit alpha: pdhA; pyruvate dehydrogenase E1 component subunit beta: WD_0473.
Step 3: [Dihydrolipoyllysine-residue acetyltransferase] S-acetyldihydrolipoyllysine => Acetyl-CoA + Enzyme N6-(dihydrolipoyl)lysine. Acetyl-CoA + Enzyme N6-(dihydrolipoyl)lysine <=> CoA + [Dihydrolipoyllysine-residue acetyltransferase] S-acetyldihydrolipoyllysine (R02569, EC 2.3.1.12). Catalysed by pyruvate dehydrogenase E2 component (dihydrolipoyllysine-residue acetyltransferase): aceF (WD_1177).
Alternative to steps 1-3: Pyruvate => Acetyl-CoA. Pyruvate + CoA + NAD+ <=> Acetyl-CoA + CO2 + NADH + H+ (R00209, EC 1.2.1.104). Catalysed by pyruvate dehydrogenase E1 component subunit alpha: pdhA; pyruvate dehydrogenase E1 component subunit beta: WD_0473; dihydrolipoyl dehydrogenase: lpdA (WD_0325), lpdA (WD_0751); pyruvate dehydrogenase E2 component (dihydrolipoyllysine-residue acetyltransferase): aceF.
Step 4: Enzyme N6-(dihydrolipoyl)lysine <=> Enzyme N6-(lipoyl)lysine. Enzyme N6-(dihydrolipoyl)lysine + NAD+ <=> Enzyme N6-(lipoyl)lysine + NADH + H+ (R07618, EC 1.8.1.4). Catalysed by dihydrolipoyl dehydrogenase: lpdA.

Lipoic acid biosynthesis, plants and bacteria, octanoyl-ACP => dihydrolipoyl-E2/H (module M00881, complete in this genome)
Step 1: Octanoyl-[acp] => [Lipoyl-carrier protein E2]-N6-octanoyl-L-lysine. Octanoyl-[acp] + Lipoyl-carrier protein E2 <=> [Lipoyl-carrier protein E2]-N6-octanoyl-L-lysine + Acyl-carrier protein (R12427, EC 2.3.1.181). Catalysed by lipoyl(octanoyl) transferase: lipB (WD_1014).
Step 2: [Lipoyl-carrier protein E2]-N6-octanoyl-L-lysine => Enzyme N6-(dihydrolipoyl)lysine. [Lipoyl-carrier protein E2]-N6-octanoyl-L-lysine + [Fe-S] cluster scaffold protein carrying a [4Fe-4S]2+ cluster + 2 S-Adenosyl-L-methionine + 2 Reduced [2Fe-2S] ferredoxin + 8 H+ <=> Enzyme N6-(dihydrolipoyl)lysine + [Fe-S] cluster scaffold protein + 2 Hydrogen sulfide + 4 Fe2+ + 2 L-Methionine + 2 5'-Deoxyadenosine + 2 Oxidized [2Fe-2S] ferredoxin (R12423, EC 2.8.1.8). Catalysed by lipoyl synthase: lipA (WD_0392).
Step 3: From the substrate of step 1: Octanoyl-[acp] => [Glycine cleavage system H]-N6-octanoyl-L-lysine. Octanoyl-[acp] + Glycine cleavage system H <=> [Glycine cleavage system H]-N6-octanoyl-L-lysine + Acyl-carrier protein (R12428, EC 2.3.1.181). Catalysed by lipoyl(octanoyl) transferase: lipB.
Step 4: [Glycine cleavage system H]-N6-octanoyl-L-lysine => Dihydrolipoylprotein. [Glycine cleavage system H]-N6-octanoyl-L-lysine + [Fe-S] cluster scaffold protein carrying a [4Fe-4S]2+ cluster + 2 S-Adenosyl-L-methionine + 2 Reduced [2Fe-2S] ferredoxin + 8 H+ <=> Dihydrolipoylprotein + [Fe-S] cluster scaffold protein + 2 Hydrogen sulfide + 4 Fe2+ + 2 L-Methionine + 2 5'-Deoxyadenosine + 2 Oxidized [2Fe-2S] ferredoxin (R12424, EC 2.8.1.8). Catalysed by lipoyl synthase: lipA.

Further reactions
Dihydrolipoylprotein <=> Lipoylprotein. Dihydrolipoylprotein + NAD+ <=> Lipoylprotein + NADH + H+ (R03815, EC 1.8.1.4). Catalysed by dihydrolipoyl dehydrogenase: lpdA.
2-Oxoglutarate + Thiamin diphosphate => 3-Carboxy-1-hydroxypropyl-ThPP. 2-Oxoglutarate + Thiamin diphosphate <=> 3-Carboxy-1-hydroxypropyl-ThPP + CO2 (R00621, EC 1.2.4.2). Catalysed by 2-oxoglutarate dehydrogenase E1 component: sucA (WD_1309).
3-Carboxy-1-hydroxypropyl-ThPP + Enzyme N6-(lipoyl)lysine <=> [Dihydrolipoyllysine-residue succinyltransferase] S-succinyldihydrolipoyllysine + Thiamin diphosphate (R03316, EC 1.2.4.2). Catalysed by 2-oxoglutarate dehydrogenase E1 component: sucA.
[Dihydrolipoyllysine-residue succinyltransferase] S-glutaryldihydrolipoyllysine => Enzyme N6-(dihydrolipoyl)lysine + Glutaryl-CoA. Glutaryl-CoA + Enzyme N6-(dihydrolipoyl)lysine <=> CoA + [Dihydrolipoyllysine-residue succinyltransferase] S-glutaryldihydrolipoyllysine (R02571, EC 2.3.1.61). Catalysed by 2-oxoglutarate dehydrogenase E2 component (dihydrolipoamide succinyltransferase): sucB (WD_0544).
[Dihydrolipoyllysine-residue succinyltransferase] S-succinyldihydrolipoyllysine => Succinyl-CoA + Enzyme N6-(dihydrolipoyl)lysine. Succinyl-CoA + Enzyme N6-(dihydrolipoyl)lysine <=> CoA + [Dihydrolipoyllysine-residue succinyltransferase] S-succinyldihydrolipoyllysine (R02570, EC 2.3.1.61). Catalysed by 2-oxoglutarate dehydrogenase E2 component (dihydrolipoamide succinyltransferase): sucB.

Modules complete in this genome
Pyruvate oxidation, pyruvate => acetyl-CoA (M00307)
Lipoic acid biosynthesis, plants and bacteria, octanoyl-ACP => dihydrolipoyl-E2/H (M00881)
